Biosynthesis of unsaturated fatty acids in Neisseria meningitidis serogroup C (strain 053442)
Subsystem of Path2Models BMID000000141969, a genome-scale metabolic model of Neisseria meningitidis serogroup C (strain 053442). It holds 7 reactions and 9 genes.
The model assigns no subsystems; reactions are grouped by the KEGG pathway of their KEGG reaction, so a group may be only a fragment of its pathway. Arrows are two-way because the pipeline did not curate directions.

1. R07765, EC 1.3.1.93
   H(+) + NADH(2-) + (2E)-Octadecenoyl-[acp] <=> Octadecanoyl-[acyl-carrier protein] + NAD(+)  (intracellular)
   Genes: NMCC_1807
   KEGG R07765

2. R07764, EC 4.2.1.134
   H2O + (2E)-Octadecenoyl-[acp] <=> 3-Hydroxyoctadecanoyl-[acp]  (intracellular)
   Genes: NMCC_1973
   KEGG R07764

3. R07763, EC 1.1.1.100
   H(+) + 3-Oxostearoyl-[acp] + NADPH <=> 3-Hydroxyoctadecanoyl-[acp] + NADP(+)  (intracellular)
   Genes: NMCC_0298
   KEGG R07763

4. R07759, EC 1.1.1.-, 1.1.1.211, 1.1.1.330
   H(+) + 3-oxooctadecanoyl-CoA(4-) + NADPH <=> 3-hydroxyoctadecanoyl-CoA(4-) + NADP(+)  (intracellular)
   Genes: NMCC_0298
   KEGG R07759

5. R07762, EC 2.3.1.179, 2.3.1.199, 2.3.1.41
   CO(2) + 3-Oxostearoyl-[acp] + holo-[acyl-carrier protein] <=> carboxyacetyl-[acyl-carrier protein] + palmitoyl-[acyl-carrier protein]  (intracellular)
   Genes: NMCC_1613 or NMCC_1926
   KEGG R07762

6. Palmitoyl-CoA hydrolase, EC 3.1.2.2, 3.1.2.22
   H2O + palmitoyl-CoA <=> H(+) + palmitate + CoA  (intracellular)
   Genes: NMCC_0866 or NMCC_1187 or NMCC_1457 or MetaCyc_GJ7Z_864_MONOMER
   KEGG R01274

7. Stearoyl-CoA hydrolase, EC 3.1.2.2, 3.1.2.20
   H2O + stearoyl-CoA(4-) <=> H(+) + CoA + stearate  (intracellular)
   KEGG R08174